Model Exported from COBRA Toolbox (emilpaulitz/PCM): Cysteine and methionine metabolism
Organism: an organism or community that the file does not name
48 reactions and 16 genes.

reaction | equation | compartment | EC | gene rule | PMID
R00480_EXP_1: ATP:L-aspartate 4-phosphotransferase | Adenosine 5-triphosphate + Aspartate + 69.165 prot_G00362 -> Adenosine 5-diphosphate + Aspartyl-4-phosphate | chloroplast | 2.7.2.4 | ATTanz_1_1G37820 | -
R02291_REV: L-Aspartate-4-semialdehyde:NADP+ oxidoreductase (phosphorylating) (reversible) | NADPH + H+, proton + Aspartyl-4-phosphate + 0.447034 prot_standard -> NADP+ + Orthophosphate + Aspartate 4-semialdehyde | chloroplast | 1.2.1.11 | - | -
R01773_REV_EXP_1: L-Homoserine:NAD+ oxidoreductase (reversible) | NADH + H+, proton + Aspartate 4-semialdehyde + 0.155816 prot_G00362 -> Homoserine + NAD+ | chloroplast | 1.1.1.3 | ATTanz_1_1G37820 | -
HSerK_h: H-Ser kinase | Adenosine 5-triphosphate + Homoserine + 0.216762 prot_G00448 -> Adenosine 5-diphosphate + H+, proton + O-Phosphohomoserine | chloroplast | 2.7.1.39 | ATTanz_1_2G17570 | -
R00895_EXP_1: L-Cysteine:2-oxoglutarate aminotransferase | alpha-Ketoglutarate, 2-Oxoglutarate + H+, proton + Cysteine + 0.0205236 prot_G00500 -> Glutamate + Mercaptopyruvate | chloroplast | 2.6.1.1 | ATTanz_1_2G22260 | -
R00895_REV_EXP_1: L-Cysteine:2-oxoglutarate aminotransferase (reversible) | Glutamate + Mercaptopyruvate + 0.0205236 prot_G00500 -> alpha-Ketoglutarate, 2-Oxoglutarate + H+, proton + Cysteine | chloroplast | 2.6.1.1 | ATTanz_1_2G22260 | -
R00895_EXP_2: L-Cysteine:2-oxoglutarate aminotransferase | alpha-Ketoglutarate, 2-Oxoglutarate + H+, proton + Cysteine + 0.0206248 prot_G01112 -> Glutamate + Mercaptopyruvate | chloroplast | 2.6.1.1 | ATTanz_1_4G39110 | -
R00895_REV_EXP_2: L-Cysteine:2-oxoglutarate aminotransferase (reversible) | Glutamate + Mercaptopyruvate + 0.0206248 prot_G01112 -> alpha-Ketoglutarate, 2-Oxoglutarate + H+, proton + Cysteine | chloroplast | 2.6.1.1 | ATTanz_1_4G39110 | -
R04173_EXP_1: 3-Phosphoserine:2-oxoglutarate aminotransferase | alpha-Ketoglutarate, 2-Oxoglutarate + O-Phosphoserine + 0.746573 prot_G00534 -> Glutamate + 3-Phosphohydroxypyruvate | chloroplast | 2.6.1.52 | ATTanz_1_2G17910 | -
R04173_REV_EXP_1: 3-Phosphoserine:2-oxoglutarate aminotransferase (reversible) | Glutamate + 3-Phosphohydroxypyruvate + 0.746573 prot_G00534 -> alpha-Ketoglutarate, 2-Oxoglutarate + O-Phosphoserine | chloroplast | 2.6.1.52 | ATTanz_1_2G17910 | -
R04173_EXP_2: 3-Phosphoserine:2-oxoglutarate aminotransferase | alpha-Ketoglutarate, 2-Oxoglutarate + O-Phosphoserine + 0.757722 prot_G01038 -> Glutamate + 3-Phosphohydroxypyruvate | chloroplast | 2.6.1.52 | ATTanz_1_4G42750 | -
R04173_REV_EXP_2: 3-Phosphoserine:2-oxoglutarate aminotransferase (reversible) | Glutamate + 3-Phosphohydroxypyruvate + 0.757722 prot_G01038 -> alpha-Ketoglutarate, 2-Oxoglutarate + O-Phosphoserine | chloroplast | 2.6.1.52 | ATTanz_1_4G42750 | -
R07274: O-phospho-L-serine:hydrogen-sulfide 2-amino-2-carboxyethyltransferase | H+, proton + O-Phosphoserine + Hydrosulfide + 0.0582189 prot_G00520 -> Orthophosphate + Cysteine | chloroplast | 2.5.1.47 | ATTanz_1_2G42990 | -
CTHS_h: CTH synthase | Cysteine + O-Phosphohomoserine + 0.114151 prot_G00663 -> Orthophosphate + Cystathionine | chloroplast | 2.5.1.48 | ATTanz_1_3G10130 | -
R01290_REV: L-serine hydro-lyase (adding homocysteine; L-cystathionine-forming) (reversible) | H2O, water + Cystathionine + 0.447034 prot_standard -> Homocysteine + Serine | chloroplast | 4.2.1.22 | - | -
R01290: L-serine hydro-lyase (adding homocysteine; L-cystathionine-forming) | Homocysteine + Serine + 0.447034 prot_standard -> H2O, water + Cystathionine | chloroplast | 4.2.1.22 | - | -
R00177: ATP:L-methionine S-adenosyltransferase | H2O, water + Adenosine 5-triphosphate + L-Methionine + 0.447034 prot_standard -> Orthophosphate + Diphosphate, Pyrophosphate + S-Adenosylmethionine | chloroplast | 2.5.1.6 | - | -
R00192: S-adenosyl-L-homocysteine hydrolase | H2O, water + Adenosylhomocysteine + 0.447034 prot_standard -> Adenosine + Homocysteine | chloroplast | 3.13.2.1 | - | -
R04405: 5-Methyltetrahydropteroyltri-L-glutamate:L-homocysteine S-methyltransferase | 5-Methyltetrahydropteroyltri-L-glutamate + Homocysteine + 35.1491 prot_G01229 -> L-Methionine + Tetrahydropteroyltri-L-glutamate | chloroplast | 2.1.1.14 | ATTanz_1_5G28380 | -
R00999: O-succinyl-L-homoserine succinate-lyase (deaminating; 2-oxobutanoate-forming) | H2O, water + O-Succinyl-L-homoserine + 0.447034 prot_standard -> Succinate + 2-Oxobutanoate + Ammonia | chloroplast | 2.5.1.48 | - | -
R03260_REV: O-succinyl-L-homoserine succinate-lyase (adding cysteine) (reversible) | Succinate + Cystathionine + 0.447034 prot_standard -> Cysteine + O-Succinyl-L-homoserine | chloroplast | 2.5.1.48 | - | -
R00903: cysteine racemase | Cysteine + 0.447034 prot_standard -> D-Cysteine | chloroplast | 5.1.1.10 | - | -
R01874: D-cysteine sulfide-lyase (deaminating; pyruvate-forming) | H2O, water + D-Cysteine + 0.447034 prot_standard -> Pyruvate + H+, proton + Hydrosulfide + Ammonia | chloroplast | 4.4.1.15 | - | -
R01288: O4-succinyl-L-homoserine:hydrogen sulfide S-(3-amino-3-carboxypropyl)transferase; | H+, proton + O-Succinyl-L-homoserine + Hydrosulfide + 0.447034 prot_standard -> Succinate + Homocysteine | chloroplast | 2.5.1.48 | - | -
R01513_REV_EXP_1: 3-Phospho-D-glycerate:NAD+ 2-oxidoreductase (reversible) | NADH + H+, proton + 3-Phosphohydroxypyruvate + 0.00622726 prot_G00166 -> 3-Phosphoglycerate + NAD+ | chloroplast | 1.1.1.95 | ATTanz_1_1G26380 | -
R01513_EXP_1: 3-Phospho-D-glycerate:NAD+ 2-oxidoreductase | 3-Phosphoglycerate + NAD+ + 0.103971 prot_G00166 -> NADH + H+, proton + 3-Phosphohydroxypyruvate | chloroplast | 1.1.1.95 | ATTanz_1_1G26380 | -
R01513_REV_EXP_2: 3-Phospho-D-glycerate:NAD+ 2-oxidoreductase (reversible) | NADH + H+, proton + 3-Phosphohydroxypyruvate + 0.00581019 prot_G00742 -> 3-Phosphoglycerate + NAD+ | chloroplast | 1.1.1.95 | ATTanz_1_3G28670 | -
R01513_EXP_2: 3-Phospho-D-glycerate:NAD+ 2-oxidoreductase | 3-Phosphoglycerate + NAD+ + 0.0970074 prot_G00742 -> NADH + H+, proton + 3-Phosphohydroxypyruvate | chloroplast | 1.1.1.95 | ATTanz_1_3G28670 | -
R01513_REV_EXP_3: 3-Phospho-D-glycerate:NAD+ 2-oxidoreductase (reversible) | NADH + H+, proton + 3-Phosphohydroxypyruvate + 0.00591697 prot_G00970 -> 3-Phosphoglycerate + NAD+ | chloroplast | 1.1.1.95 | ATTanz_1_4G41360 | -
R01513_EXP_3: 3-Phospho-D-glycerate:NAD+ 2-oxidoreductase | 3-Phosphoglycerate + NAD+ + 0.0987901 prot_G00970 -> NADH + H+, proton + 3-Phosphohydroxypyruvate | chloroplast | 1.1.1.95 | ATTanz_1_4G41360 | -
R01773_REV_EXP_2: L-Homoserine:NAD+ oxidoreductase (reversible) | NADH + H+, proton + Aspartate 4-semialdehyde + 0.157261 prot_G00982 -> Homoserine + NAD+ | chloroplast | 1.1.1.3 | ATTanz_1_4G27060 | -
R01773_EXP_1: L-Homoserine:NAD+ oxidoreductase | Homoserine + NAD+ + 0.155816 prot_G00362 -> NADH + H+, proton + Aspartate 4-semialdehyde | chloroplast | 1.1.1.3 | ATTanz_1_1G37820 | -
R01775_REV_EXP_1: L-homoserine:NADP+ oxidoreductase (reversible) | NADPH + H+, proton + Aspartate 4-semialdehyde + 0.155816 prot_G00362 -> NADP+ + Homoserine | chloroplast | 1.1.1.3 | ATTanz_1_1G37820 | -
R01773_EXP_2: L-Homoserine:NAD+ oxidoreductase | Homoserine + NAD+ + 0.157261 prot_G00982 -> NADH + H+, proton + Aspartate 4-semialdehyde | chloroplast | 1.1.1.3 | ATTanz_1_4G27060 | -
R01775_REV_EXP_2: L-homoserine:NADP+ oxidoreductase (reversible) | NADPH + H+, proton + Aspartate 4-semialdehyde + 0.157261 prot_G00982 -> NADP+ + Homoserine | chloroplast | 1.1.1.3 | ATTanz_1_4G27060 | -
R01775_EXP_1: L-homoserine:NADP+ oxidoreductase | NADP+ + Homoserine + 0.155816 prot_G00362 -> NADPH + H+, proton + Aspartate 4-semialdehyde | chloroplast | 1.1.1.3 | ATTanz_1_1G37820 | -
R01777: succinyl-CoA:L-homoserine O-succinyltransferase | H+, proton + Succinyl-CoA + Homoserine + 0.447034 prot_standard -> O-Succinyl-L-homoserine + CoA | chloroplast | 2.3.1.46 | - | -
R01777_REV: succinyl-CoA:L-homoserine O-succinyltransferase (reversible) | O-Succinyl-L-homoserine + CoA + 0.447034 prot_standard -> H+, proton + Succinyl-CoA + Homoserine | chloroplast | 2.3.1.46 | - | -
R01775_EXP_2: L-homoserine:NADP+ oxidoreductase | NADP+ + Homoserine + 0.157261 prot_G00982 -> NADPH + H+, proton + Aspartate 4-semialdehyde | chloroplast | 1.1.1.3 | ATTanz_1_4G27060 | -
R02291: L-Aspartate-4-semialdehyde:NADP+ oxidoreductase (phosphorylating) | NADP+ + Orthophosphate + Aspartate 4-semialdehyde + 0.447034 prot_standard -> NADPH + H+, proton + Aspartyl-4-phosphate | chloroplast | 1.2.1.11 | - | -
R03260: O-succinyl-L-homoserine succinate-lyase (adding cysteine) | Cysteine + O-Succinyl-L-homoserine + 0.447034 prot_standard -> Succinate + Cystathionine | chloroplast | 2.5.1.48 | - | -
R00897: O3-acetyl-L-serine:hydrogen-sulfide 2-amino-2-carboxyethyltransferase; | O-Acetyl-L-serine + Hydrosulfide + 0.0414057 prot_G00520 -> Acetate + Cysteine | chloroplast | 2.5.1.47 | ATTanz_1_2G42990 | -
R00590: L-serine hydro-lyase | Serine + 0.447034 prot_standard -> H2O, water + Dehydroalanine | chloroplast | 4.3.1.17 | - | -
R03105: 3-mercaptopyruvate:sulfide sulfurtransferase | Thioredoxin + Mercaptopyruvate + 0.447034 prot_standard -> Pyruvate + 2 H+, proton + Thioredoxin disulfide + Hydrosulfide | chloroplast | 2.8.1.2 | - | -
R00480_EXP_2: ATP:L-aspartate 4-phosphotransferase | Adenosine 5-triphosphate + Aspartate + 42.631 prot_G00842 -> Adenosine 5-diphosphate + Aspartyl-4-phosphate | chloroplast | 2.7.2.4 | ATTanz_1_3G11080 | -
R00480_EXP_3: ATP:L-aspartate 4-phosphotransferase | Adenosine 5-triphosphate + Aspartate + 69.8065 prot_G00982 -> Adenosine 5-diphosphate + Aspartyl-4-phosphate | chloroplast | 2.7.2.4 | ATTanz_1_4G27060 | -
R00480_EXP_4: ATP:L-aspartate 4-phosphotransferase | Adenosine 5-triphosphate + Aspartate + 43.3834 prot_G01564 -> Adenosine 5-diphosphate + Aspartyl-4-phosphate | chloroplast | 2.7.2.4 | ATTanz_1_5G21050 | -
R03132: O-acetyl-L-serine:thiosulfate 2-amino-2-carboxyethyltransferase | Thiosulfate + O-Acetyl-L-serine + 1.8657 prot_O22682 -> Acetate + H+, proton + S-Sulfo-L-cysteine | chloroplast | 2.5.1.144 | At3g03630 | -